SRR9274824.asm1 (Gibbons-Lab/2021_microbiome_course_data): Riboflavin metabolism
Organism: an organism or community that the file does not name
3 reactions and 2 genes.
The model file names no subsystems; reactions are grouped by the subsystem or pathway that their identifiers have in BiGG, VMH, KEGG or MetaCyc, so a group may be only a fragment of its pathway.

- FMN C17H19N4O9P + H2O → Phosphate + Riboflavin C17H20N4O6 in the cytosol. Acid phosphatase (FMN) (EC 3.1.3.102, 3.1.3.2), encoded by k141_55_69.
- GTP + 3 H2O → 2 5 Diamino 6 hydroxy 4 5 phosphoribosylamino pyrimidine + Formate + 2 H+ + Diphosphate in the cytosol. GTP cyclohydrolase II, no gene assigned.
- 2 5 Diamino 6 hydroxy 4 5 phosphoribosylamino pyrimidine + H2O + H+ → 5-Amino-6-(5'-phosphoribosylamino)uracil + Ammonium in the cytosol. Diaminohydroxyphosphoribosylaminopyrimidine deaminase, encoded by k141_2_18.

Genes: k141_55_69, k141_2_18